One subsystem of AGORA2 Bacillus cereus BAG6X1 2, a genome-scale metabolic model of Bacillus cereus BAG6X1 2, version 2.01: 8 reactions and 8 genes.

- 5-Aminosalicylic Acid (Mesalamine) + Acetyl-CoA → N-Acetyl-5-Aminosalicylic Acid + CoA in the cytosol. 5-aminosalicylic acid acetylation, encoded by 1053195.3.2253_48.peg or 1053195.3.3008_48.peg.
- O2 [extracellular space] + R788 (Fostamatinib) [extracellular space] → CO2 [extracellular space] + H+ [cytosol] + phosphate [cytosol] + R406 [extracellular space]. Glycerone Phosphate Phosphohydrolase (Fostamatinib), encoded by 1053195.3.2892.peg or 1053195.3.3823.peg.
- Chloramphenicol + H+ + NADPH ⇌ H2O + NADP+ + Nitrosochloramphenicol in the cytosol. Chloramphenicol Microbiota nitroreduction, encoded by 1053195.3.2619.peg.
- Clonazepam + 3 H+ + 3 NADPH ⇌ 7-Aminoclonazepam + 2 H2O + 3 NADP+ in the cytosol. Clonazepam Microbiota nitroreduction, encoded by 1053195.3.2619.peg.
- Gemcitabine + H2O + H+ → 2,2-Difluorodeoxyuridine + Ammonium in the cytosol. Cytidine Deaminase (Gemcitabine), encoded by 1053195.3.1630.peg or 1053195.3.3780.peg.
- 5-Fluorocytosine + H2O + H+ → 5-Fluorouracil + Ammonium in the cytosol. Cytosine Deaminase (5-Fluorocytosine), encoded by 1053195.3.3960.peg.
- Acetyl-CoA + Isoniazid ⇌ N-Acetylisoniazid + CoA in the cytosol. 5-aminosalicylic acid acetylation, encoded by 1053195.3.2253_48.peg or 1053195.3.3008_48.peg.
- 3 H+ + 3 NADPH + Nitrazepam, Benzalin, Neozepam ⇌ 7-Amino Nitrozepam + 2 H2O + 3 NADP+ in the cytosol. Nitrazepam Microbiota nitroreduction, encoded by 1053195.3.2619.peg.

Subsystem: Drug metabolism